Pichia pastoris (Schwebus/DTU_Biobuilders_2021): One carbon pool by folate
Organism: Komagataella pastoris
13 reactions and 8 genes.

1. 5,10-methylenetetrahydrofolate:NAD+ oxidoreductase (r251)
   NAD+_C21H28N7O14P2 + 5,10-Methylenetetrahydrofolate_C20H23N7O6 <=> NADH_C21H29N7O14P2 + 5,10-Methenyltetrahydrofolate_C20H22N7O6  (cytosol)
   Genes: PAS_chr1-3_0220

2. 5,10-methylenetetrahydrofolate:NAD+ oxidoreductase (r252)
   NADP+_C21H29N7O17P3 + 5,10-Methylenetetrahydrofolate_C20H23N7O6 <=> NADPH_C21H30N7O17P3 + 5,10-Methenyltetrahydrofolate_C20H22N7O6  (cytosol)
   Genes: PAS_chr1-3_0220

3. S-Aminomethyldihydrolipoylprotein:(6S)-tetrahydrofolate (r307)
   H2O_H2O + 5,10-Methenyltetrahydrofolate_C20H22N7O6 => 5-Formyltetrahydrofolate_C20H23N7O7  (cytosol)

4. 5-Formyltetrahydrofolate cyclo-ligase (ADP-forming) (r1059)
   ATP_C10H16N5O13P3 + H+_H + 5-Formyltetrahydrofolate_C20H23N7O7 => ADP_C10H15N5O10P2 + Orthophosphate_H3PO4 + 5,10-Methenyltetrahydrofolate_C20H22N7O6  (cytosol)

5. 5-methyltetrahydrofolate:NADP+ oxidoreductase (r256)
   H+_H + NADPH_C21H30N7O17P3 + 5,10-Methylenetetrahydrofolate_C20H23N7O6 => NADP+_C21H29N7O17P3 + 5-Methyltetrahydrofolate_C20H25N7O6  (cytosol)
   Genes: PAS_chr2-2_0145 or PAS_chr2-2_0182

6. 10-formyltetrahydrofolate:NADP+ oxidoreductase (r262)
   H2O_H2O + NADP+_C21H29N7O17P3 + 10-Formyltetrahydrofolate_C20H23N7O7 => H+_H + CO2_CO2 + NADPH_C21H30N7O17P3 + Tetrahydrofolate_C19H23N7O6  (cytosol)

7. 5,10-Methylenetetrahydrofolate:glycine hydroxymethyltransferase (r304)
   H2O_H2O + Glycine_C2H5NO2 + 5,10-Methylenetetrahydrofolate_C20H23N7O6 <=> L-Serine_C3H7NO3 + Tetrahydrofolate_C19H23N7O6  (cytosol)
   Genes: PAS_chr4_0415

8. Formate:tetrahydrofolate ligase (ADP-forming) (r1063)
   ATP_C10H16N5O13P3 + Formate_CH2O2 + Tetrahydrofolate_C19H23N7O6 => ADP_C10H15N5O10P2 + Orthophosphate_H3PO4 + 10-Formyltetrahydrofolate_C20H23N7O7  (cytosol)
   Genes: PAS_chr1-4_0632

9. 5,10-methylenetetrahydrofolate:NAD+ oxidoreductase (r253)
   NADP+_C21H29N7O17P3 + 5,10-Methylenetetrahydrofolate_C20H23N7O6 <=> NADPH_C21H30N7O17P3 + 5,10-Methenyltetrahydrofolate_C20H22N7O6  (mitochondrion)
   Genes: PAS_chr1-3_0220

10. S-Aminomethyldihydrolipoylprotein:(6S)-tetrahydrofolate (r308)
   H2O_H2O + 5,10-Methenyltetrahydrofolate_C20H22N7O6 => 5-Formyltetrahydrofolate_C20H23N7O7  (mitochondrion)
   Genes: PAS_chr2-2_0492

11. 5-Formyltetrahydrofolate cyclo-ligase (ADP-forming) (r1060)
   H+_H + ATP_C10H16N5O13P3 + 5-Formyltetrahydrofolate_C20H23N7O7 => ADP_C10H15N5O10P2 + Orthophosphate_H3PO4 + 5,10-Methenyltetrahydrofolate_C20H22N7O6  (mitochondrion)
   Genes: PAS_chr4_0247

12. 10-formyltetrahydrofolate:NADP+ oxidoreductase (r263)
   H2O_H2O + NADP+_C21H29N7O17P3 + 10-Formyltetrahydrofolate_C20H23N7O7 => H+_H + CO2_CO2 + NADPH_C21H30N7O17P3 + Tetrahydrofolate_C19H23N7O6  (mitochondrion)

13. 5,10-Methylenetetrahydrofolate:glycine hydroxymethyltransferase (r305)
   H2O_H2O + Glycine_C2H5NO2 + 5,10-Methylenetetrahydrofolate_C20H23N7O6 <=> Tetrahydrofolate_C19H23N7O6 + L-Serine_C3H7NO3  (mitochondrion)
   Genes: PAS_chr4_0587